Cardiolipin Biosynthesis CL(15:0/23:0/23:0/23:0) (PW223983)

Organism: Homo sapiens
Category: Metabolic

Description
Cardiolipin (CL) is an important component of the inner mitochondrial membrane where it constitutes about 20% of the total lipid composition. It is essential for the optimal function of numerous enzymes that are involved in mitochondrial energy metabolism (Wikipedia). Cardiolipin biosynthesis occurs mainly in the mitochondria, but there also exists an alternative synthesis route for CDP-diacylglycerol that takes place in the endoplasmic reticulum. This second route may supplement this pathway. All membrane-localized enzymes are coloured dark green in the image. First, dihydroxyacetone phosphate (or glycerone phosphate) from glycolysis is used by the cytosolic enzyme glycerol-3-phosphate dehydrogenase [NAD(+)] to synthesize sn-glycerol 3-phosphate. Second, the mitochondrial outer membrane enzyme glycerol-3-phosphate acyltransferase esterifies an acyl-group to the sn-1 position of sn-glycerol 3-phosphate to form 1-acyl-sn-glycerol 3-phosphate (lysophosphatidic acid or LPA). Third, the enzyme 1-acyl-sn-glycerol-3-phosphate acyltransferase converts LPA into phosphatidic acid (PA or 1,2-diacyl-sn-glycerol 3-phosphate) by esterifying an acyl-group to the sn-2 position of the glycerol backbone. PA is then transferred to the inner mitochondrial membrane to continue cardiolipin synthesis. Fourth, magnesium-dependent phosphatidate cytidylyltransferase catalyzes the conversion of PA into CDP-diacylglycerol. Fifth, CDP-diacylglycerol--glycerol-3-phosphate 3-phosphatidyltransferase synthesizes phosphatidylglycerophosphate (PGP). Sixth, phosphatidylglycerophosphatase and protein-tyrosine phosphatase dephosphorylates PGP to form phosphatidylglycerol (PG). Last, cardiolipin synthase catalyzes the synthesis of cardiolipin by transferring a phosphatidyl group from a second CDP-diacylglycerol to PG. It requires a divalent metal cation cofactor.

Reactions among these elements
1. Dihydroxyacetone phosphate + NADH => Glycerol 3-phosphate + NAD; enzyme: Glycerol-3-phosphate dehydrogenase [NAD(+)], cytoplasmic (GPD1)
2. CDP-DG(15:0/15:0) + Glycerol 3-phosphate => PGP(15:0/15:0) + Cytidine monophosphate; enzyme: CDP-diacylglycerol--glycerol-3-phosphate 3-phosphatidyltransferase, mitochondrial

Proteins
Glycerol-3-phosphate dehydrogenase [NAD(+)], cytoplasmic (GPD1, P21695); 1-Acyl-sn-glycerol-3-phosphate acyltransferase epsilon (AGPAT5, Q9NUQ2); Phosphatidate cytidylyltransferase 2 (CDS2, O95674); CDP-diacylglycerol--glycerol-3-phosphate 3-phosphatidyltransferase, mitochondrial (PGS1, Q32NB8); Phosphatidylglycerophosphatase and protein-tyrosine phosphatase 1 (PTPMT1, Q8WUK0); Cardiolipin synthase (CRLS1, Q9UJA2); Glycerol-3-phosphate acyltransferase

Genes in the diagram
GPAM

Metabolites
CDP-DG(15:0/15:0); Coenzyme A; Cytidine monophosphate; Cytidine triphosphate; Dihydroxyacetone phosphate; Glycerol 3-phosphate; Hydrogen Ion; LysoPA(15:0/0:0); NAD; NADH; Oleoyl-CoA; PA(15:0/15:0); PG(16:0/16:0); PGP(15:0/15:0); Phosphate; Pyrophosphate; Tetradecanoyl-CoA ; Water

References
PMID 16678169, PMID 21173190, PMID 22409430, PMID 16460752